One subsystem of AGORA2 Klebsiella pneumoniae subsp pneumoniae WGLW1, a genome-scale metabolic model of Klebsiella pneumoniae subsp pneumoniae WGLW1, version 2.01: 7 reactions and 12 genes.
Reactions are grouped by the subsystem they have in other AGORA2 strains.

1. Acetyl-CoA:cortisol O-acetyltransferase
   Acetyl-CoA + cortisol <-> CoA + Hydrocortisone acetate  (cytoplasm)
   Genes: WP_002922426.1

2. 5alpha-cholestan-3-one:NADP+ delta7-oxidoreductase
   5alpha-Cholestan-3-one + NADP+ <-> 4-Cholesten-3-one + H+ + NADPH  (cytoplasm)
   Genes: WP_004143751.1

3. 3alpha,7alpha,24-trihydroxy-5beta-cholestanoyl-CoA oxidoreductase (NAD)
   25(S)-trihydroxycoprostanoyl-CoA + NAD+ <-> 3a,7a-Dihydroxy-5b-24-oxocholestanoyl-CoA + H+ + NADH  (cytoplasm)
   Genes: HMPREF1305_RS01665 or HMPREF1305_RS14440 or HMPREF1305_RS18285

4. cholesterol ester acylhydrolase
   H2O + cholesterol ester <-> R total 2 position + cholesterol + H+  (cytoplasm)
   Genes: WP_004174805.1 or WP_044784710.1 or HMPREF1305_RS24755

5. 11-Deoxycorticosterone ketol-isomerase
   11-deoxycorticosterone <-> 20-Hydroxy-3-oxopregn-4-en-21-al  (cytoplasm)
   Genes: HMPREF1305_RS20415 or WP_004174612.1

6. 20Alpha-Hydroxycholesterol, Hydrogen-Donor:Oxygen Oxidoreductase (17-Alpha-Hydroxylating), EC 1.14.99.9
   20-hydroxycholesterol + H+ + NADPH + O2 -> 17Alpha,20Alpha-Dihydroxycholesterol + H2O + NADP+  (cytoplasm)
   Genes: WP_004178138.1

7. Steryl-Sulfatase, EC 3.1.6.2
   3beta-hydroxyandrost-5-en-17-one 3-sulfate(1-) + H2O -> 3beta-hydroxyandrost-5-en-17-one + H+ + sulfate  (cytoplasm)
   Genes: HMPREF1305_RS18825

Subsystem: Steroid metabolism